# Biosynthesis of amino acids - Bacillus thuringiensis serovar kurstaki YBT-1520
KEGG pathway bthr01230
Organism: Bacillus thuringiensis serovar kurstaki YBT-1520 (Prokaryotes > Bacteria > Bacilli > Bacillus)
Derived from the reference map by orthology, which does not show that the pathway is active here.
Only part of this genome's gene assignments is listed here.
Class: Pathway map

This map presents a modular architecture of the biosynthesis pathways of twenty amino acids, which may be viewed as consisting of the core part and its extensions. The core part is the KEGG module for conversion of three-carbon compounds from glyceraldehyde-3P to pyruvate, together with the pathways around serine and glycine. This KEGG module is the most conserved one in the KEGG MODULE database and is found in almost all the completely sequenced genomes. The extensions are the pathways containing the reaction modules RM001, RM033, RM032, and RM002 for biosynthesis of branched-chain amino acids (left) and basic amino acids (bottom), and the pathways for biosynthesis of histidine and aromatic amino acids (top right). It is interesting to note that the so-called essential amino acids that cannot be synthesized in human and other organisms generally appear in these extensions. Furthermore, the bottom extension of basic amino acids appears to be most divergent containing multiple pathways for lysine biosynthesis and multiple gene sets for arginine biosynthesis.

## Tryptophan biosynthesis, chorismate => tryptophan (module M00023, complete in this genome)
(1) Chorismate => Anthranilate. Chorismate + Ammonia <=> Anthranilate + Pyruvate + H2O (R00985, EC 4.1.3.27). Catalysed by anthranilate synthase component II: YBT1520_07280. Alternatively: Chorismate + L-Glutamine <=> Anthranilate + Pyruvate + L-Glutamate (R00986, EC 4.1.3.27). Catalysed by anthranilate synthase component II: YBT1520_07280.
(2) Anthranilate => N-(5-Phospho-D-ribosyl)anthranilate. N-(5-Phospho-D-ribosyl)anthranilate + Diphosphate <=> Anthranilate + 5-Phospho-alpha-D-ribose 1-diphosphate (R01073, EC 2.4.2.18). Catalysed by anthranilate phosphoribosyltransferase: trpD (YBT1520_07285).
(3) N-(5-Phospho-D-ribosyl)anthranilate <=> 1-(2-Carboxyphenylamino)-1-deoxy-D-ribulose 5-phosphate (R03509, EC 5.3.1.24). Catalysed by phosphoribosylanthranilate isomerase: YBT1520_07295.
(4) 1-(2-Carboxyphenylamino)-1-deoxy-D-ribulose 5-phosphate => Indoleglycerol phosphate. 1-(2-Carboxyphenylamino)-1-deoxy-D-ribulose 5-phosphate <=> Indoleglycerol phosphate + CO2 + H2O (R03508, EC 4.1.1.48). Catalysed by indole-3-glycerol phosphate synthase: trpC (YBT1520_07290).
(5) Indoleglycerol phosphate => L-Tryptophan. L-Serine + Indoleglycerol phosphate <=> L-Tryptophan + D-Glyceraldehyde 3-phosphate + H2O (R02722, EC 4.2.1.20). Catalysed by tryptophan synthase alpha chain: trpA (YBT1520_07305).

## Glycolysis, core module involving three-carbon compounds (module M00002, complete in this genome)
(1) Glycerone phosphate <=> D-Glyceraldehyde 3-phosphate. D-Glyceraldehyde 3-phosphate <=> Glycerone phosphate (R01015, EC 5.3.1.1). Catalysed by triosephosphate isomerase (TIM): tpiA (YBT1520_27125).
(2) D-Glyceraldehyde 3-phosphate <=> 3-Phospho-D-glyceroyl phosphate. D-Glyceraldehyde 3-phosphate + Orthophosphate + NAD+ <=> 3-Phospho-D-glyceroyl phosphate + NADH + H+ (R01061, EC 1.2.1.12). Catalysed by glyceraldehyde 3-phosphate dehydrogenase (phosphorylating): YBT1520_27135.
(3) 3-Phospho-D-glyceroyl phosphate <=> 3-Phospho-D-glycerate. ATP + 3-Phospho-D-glycerate <=> ADP + 3-Phospho-D-glyceroyl phosphate (R01512, EC 2.7.2.3). Catalysed by phosphoglycerate kinase: pgk (YBT1520_27130).
(4) 3-Phospho-D-glycerate <=> 2-Phospho-D-glycerate. 2-Phospho-D-glycerate <=> 3-Phospho-D-glycerate (R01518, EC 5.4.2.11, 5.4.2.12). Catalysed by 2,3-bisphosphoglycerate-dependent phosphoglycerate mutase: YBT1520_09615, YBT1520_11170, gpmA (YBT1520_13240), YBT1520_19920, YBT1520_26450; 2,3-bisphosphoglycerate-independent phosphoglycerate mutase: YBT1520_27120.
(5) 2-Phospho-D-glycerate <=> Phosphoenolpyruvate. 2-Phospho-D-glycerate <=> Phosphoenolpyruvate + H2O (R00658, EC 4.2.1.11). Catalysed by enolase 1/2/3: eno (YBT1520_27115).
(6) Phosphoenolpyruvate => Pyruvate. ATP + Pyruvate <=> ADP + Phosphoenolpyruvate (R00200, EC 2.7.1.40). Catalysed by pyruvate kinase: YBT1520_17650, YBT1520_24290.

## Lysine biosynthesis, acetyl-DAP pathway, aspartate => lysine (module M00525, complete in this genome)
(1) L-Aspartate => 4-Phospho-L-aspartate. ATP + L-Aspartate <=> ADP + 4-Phospho-L-aspartate (R00480, EC 2.7.2.4). Catalysed by aspartate kinase: YBT1520_09940, YBT1520_20185.
(2) 4-Phospho-L-aspartate => L-Aspartate 4-semialdehyde. L-Aspartate 4-semialdehyde + Orthophosphate + NADP+ <=> 4-Phospho-L-aspartate + NADPH + H+ (R02291, EC 1.2.1.11). Catalysed by aspartate-semialdehyde dehydrogenase: YBT1520_12965, YBT1520_20190.
(3) L-Aspartate 4-semialdehyde => (2S,4S)-4-Hydroxy-2,3,4,5-tetrahydrodipicolinate. Reaction R10147.
(4) (2S,4S)-4-Hydroxy-2,3,4,5-tetrahydrodipicolinate => 2,3,4,5-Tetrahydrodipicolinate. 2,3,4,5-Tetrahydrodipicolinate + NAD+ + H2O <=> (2S,4S)-4-Hydroxy-2,3,4,5-tetrahydrodipicolinate + NADH + H+ (R04198, EC 1.17.1.8). Catalysed by 4-hydroxy-tetrahydrodipicolinate reductase: YBT1520_08785. Alternatively: 2,3,4,5-Tetrahydrodipicolinate + NADP+ + H2O <=> (2S,4S)-4-Hydroxy-2,3,4,5-tetrahydrodipicolinate + NADPH + H+ (R04199, EC 1.17.1.8). Catalysed by 4-hydroxy-tetrahydrodipicolinate reductase: YBT1520_08785.
(5) 2,3,4,5-Tetrahydrodipicolinate => N-Acetyl-L-2-amino-6-oxopimelate. Reaction R04364.
(6) N-Acetyl-L-2-amino-6-oxopimelate => N6-Acetyl-LL-2,6-diaminoheptanedioate. Reaction R04467.
(7) N6-Acetyl-LL-2,6-diaminoheptanedioate => LL-2,6-Diaminoheptanedioate. N6-Acetyl-LL-2,6-diaminoheptanedioate + H2O <=> Acetate + LL-2,6-Diaminoheptanedioate (R02733, EC 3.5.1.47). Catalysed by N-acetyldiaminopimelate deacetylase: YBT1520_21135.
(8) LL-2,6-Diaminoheptanedioate <=> meso-2,6-Diaminoheptanedioate (R02735, EC 5.1.1.7). Catalysed by diaminopimelate epimerase: dapF (YBT1520_26265).
(9) meso-2,6-Diaminoheptanedioate => L-Lysine. Reaction R00451.

## Threonine biosynthesis, aspartate => homoserine => threonine (module M00018, complete in this genome)
(1) L-Aspartate => 4-Phospho-L-aspartate. Reaction R00480 (YBT1520_09940, YBT1520_20185), as in step 1 of module M00525.
(2) 4-Phospho-L-aspartate => L-Aspartate 4-semialdehyde. Reaction R02291 (YBT1520_12965, YBT1520_20190), as in step 2 of module M00525.
(3) L-Aspartate 4-semialdehyde => L-Homoserine. L-Homoserine + NAD+ <=> L-Aspartate 4-semialdehyde + NADH + H+ (R01773, EC 1.1.1.3). Catalysed by homoserine dehydrogenase: YBT1520_10615, YBT1520_16750, YBT1520_28820. Alternatively: L-Homoserine + NADP+ <=> L-Aspartate 4-semialdehyde + NADPH + H+ (R01775, EC 1.1.1.3). Catalysed by homoserine dehydrogenase: YBT1520_10615, YBT1520_16750, YBT1520_28820.
(4) L-Homoserine => O-Phospho-L-homoserine. ATP + L-Homoserine <=> ADP + O-Phospho-L-homoserine (R01771, EC 2.7.1.39). Catalysed by homoserine kinase: YBT1520_10625.
(5) O-Phospho-L-homoserine => L-Threonine. O-Phospho-L-homoserine + H2O <=> L-Threonine + Orthophosphate (R01466, EC 4.2.3.1). Catalysed by threonine synthase: YBT1520_10620.

## Cysteine biosynthesis, methionine => cysteine (module M00609, complete in this genome)
(1) L-Methionine => S-Adenosyl-L-methionine. Orthophosphate + Diphosphate + S-Adenosyl-L-methionine <=> ATP + L-Methionine + H2O (R00177, EC 2.5.1.6). Catalysed by S-adenosylmethionine synthetase: YBT1520_25155.
(2) S-Adenosyl-L-methionine <=> S-Adenosyl-L-homocysteine (R10404, EC 2.1.1.-). Catalysed by putative AdoMet-dependent methyltransferase: YBT1520_23225.
(3) S-Adenosyl-L-homocysteine => S-Ribosyl-L-homocysteine. S-Adenosyl-L-homocysteine + H2O <=> S-Ribosyl-L-homocysteine + Adenine (R00194, EC 3.2.2.9). Catalysed by adenosylhomocysteine nucleosidase: YBT1520_15330, YBT1520_17030, YBT1520_23220.
(4) S-Ribosyl-L-homocysteine => L-Homocysteine. S-Ribosyl-L-homocysteine <=> (S)-4,5-Dihydroxypentane-2,3-dione + L-Homocysteine (R01291, EC 4.4.1.21). Catalysed by S-ribosylhomocysteine lyase: YBT1520_25305.
(5) L-Homocysteine => L-Cystathionine. O-Acetyl-L-serine + L-Homocysteine <=> L-Cystathionine + Acetate (R10305, EC 2.5.1.134). Catalysed by cystathionine beta-synthase (O-acetyl-L-serine): YBT1520_23215.
(6) L-Cystathionine => L-Cysteine. L-Cystathionine + H2O <=> L-Cysteine + Ammonia + 2-Oxobutanoate (R01001, EC 4.4.1.1). Catalysed by cystathionine gamma-lyase / homocysteine desulfhydrase: YBT1520_23210.

## Histidine biosynthesis, PRPP => histidine (module M00026, complete in this genome)
(1) 5-Phospho-alpha-D-ribose 1-diphosphate => 1-(5-Phospho-D-ribosyl)-ATP. 1-(5-Phospho-D-ribosyl)-ATP + Diphosphate <=> ATP + 5-Phospho-alpha-D-ribose 1-diphosphate (R01071, EC 2.4.2.17). Catalysed by ATP phosphoribosyltransferase: hisG (YBT1520_08120); ATP phosphoribosyltransferase regulatory subunit: hisZ (YBT1520_08115).
(2) 1-(5-Phospho-D-ribosyl)-ATP => Phosphoribosyl-AMP. 1-(5-Phospho-D-ribosyl)-ATP + H2O <=> Phosphoribosyl-AMP + Diphosphate (R04035, EC 3.6.1.31). Catalysed by phosphoribosyl-ATP pyrophosphohydrolase: hisE (YBT1520_08155).
(3) Phosphoribosyl-AMP => 5-(5-Phospho-D-ribosylaminoformimino)-1-(5-phosphoribosyl)-imidazole-4-carboxamide. Phosphoribosyl-AMP + H2O <=> 5-(5-Phospho-D-ribosylaminoformimino)-1-(5-phosphoribosyl)-imidazole-4-carboxamide (R04037, EC 3.5.4.19). Catalysed by phosphoribosyl-AMP cyclohydrolase: hisI (YBT1520_08150).
(4) 5-(5-Phospho-D-ribosylaminoformimino)-1-(5-phosphoribosyl)-imidazole-4-carboxamide => N-(5'-Phospho-D-1'-ribulosylformimino)-5-amino-1-(5''-phospho-D-ribosyl)-4-imidazolecarboxamide. Reaction R04640.
(5) N-(5'-Phospho-D-1'-ribulosylformimino)-5-amino-1-(5''-phospho-D-ribosyl)-4-imidazolecarboxamide => D-erythro-1-(Imidazol-4-yl)glycerol 3-phosphate. N-(5'-Phospho-D-1'-ribulosylformimino)-5-amino-1-(5''-phospho-D-ribosyl)-4-imidazolecarboxamide + L-Glutamine <=> D-erythro-1-(Imidazol-4-yl)glycerol 3-phosphate + 1-(5'-Phosphoribosyl)-5-amino-4-imidazolecarboxamide + L-Glutamate (R04558, EC 4.3.2.10). Catalysed by imidazole glycerol-phosphate synthase subunit HisH: hisH (YBT1520_08135).
(6) D-erythro-1-(Imidazol-4-yl)glycerol 3-phosphate => 3-(Imidazol-4-yl)-2-oxopropyl phosphate. D-erythro-1-(Imidazol-4-yl)glycerol 3-phosphate <=> 3-(Imidazol-4-yl)-2-oxopropyl phosphate + H2O (R03457, EC 4.2.1.19). Catalysed by imidazoleglycerol-phosphate dehydratase: hisB (YBT1520_08130).
(7) 3-(Imidazol-4-yl)-2-oxopropyl phosphate => L-Histidinol phosphate. Reaction R03243.
(8) L-Histidinol phosphate => L-Histidinol. Reaction R03013.
(9) L-Histidinol => L-Histidinal. L-Histidinol + NAD+ <=> L-Histidinal + NADH + H+ (R03012, EC 1.1.1.23). Catalysed by histidinol dehydrogenase: hisD (YBT1520_08125).
(10) L-Histidinal => L-Histidine. L-Histidinal + H2O + NAD+ <=> L-Histidine + NADH + H+ (R01163, EC 1.1.1.23). Catalysed by histidinol dehydrogenase: hisD.

## Shikimate pathway, phosphoenolpyruvate + erythrose-4P => chorismate (module M00022, complete in this genome)
(1) Phosphoenolpyruvate + D-Erythrose 4-phosphate => 2-Dehydro-3-deoxy-D-arabino-heptonate 7-phosphate. Reaction R01826.
(2) 2-Dehydro-3-deoxy-D-arabino-heptonate 7-phosphate => 3-Dehydroquinate. 2-Dehydro-3-deoxy-D-arabino-heptonate 7-phosphate <=> 3-Dehydroquinate + Orthophosphate (R03083, EC 4.2.3.4). Catalysed by 3-dehydroquinate synthase: aroB (YBT1520_08690).
(3) 3-Dehydroquinate => 3-Dehydroshikimate. Reaction R03084.
(4) 3-Dehydroshikimate => Shikimate. Shikimate + NADP+ <=> 3-Dehydroshikimate + NADPH + H+ (R02413, EC 1.1.1.25). Catalysed by shikimate dehydrogenase: aroE (YBT1520_23015).
(5) Shikimate => Shikimate 3-phosphate. ATP + Shikimate <=> ADP + Shikimate 3-phosphate (R02412, EC 2.7.1.71). Catalysed by shikimate kinase: aroK (YBT1520_22510).
(6) Shikimate 3-phosphate => 5-O-(1-Carboxyvinyl)-3-phosphoshikimate. Reaction R03460.
(7) 5-O-(1-Carboxyvinyl)-3-phosphoshikimate => Chorismate. 5-O-(1-Carboxyvinyl)-3-phosphoshikimate <=> Chorismate + Orthophosphate (R01714, EC 4.2.3.5). Catalysed by chorismate synthase: YBT1520_08685, YBT1520_14895.

## Ornithine biosynthesis, glutamate => ornithine (module M00028, complete in this genome)
(1) L-Glutamate => N-Acetyl-L-glutamate. Acetyl-CoA + L-Glutamate <=> CoA + N-Acetyl-L-glutamate (R00259, EC 2.3.1.1). Catalysed by glutamate N-acetyltransferase / amino-acid N-acetyltransferase: argJ (YBT1520_21975).
(2) N-Acetyl-L-glutamate => N-Acetyl-L-glutamate 5-phosphate. ATP + N-Acetyl-L-glutamate <=> ADP + N-Acetyl-L-glutamate 5-phosphate (R02649, EC 2.7.2.8). Catalysed by acetylglutamate kinase: YBT1520_21970.
(3) N-Acetyl-L-glutamate 5-phosphate => N-Acetyl-L-glutamate 5-semialdehyde. N-Acetyl-L-glutamate 5-semialdehyde + Orthophosphate + NADP+ <=> N-Acetyl-L-glutamate 5-phosphate + NADPH + H+ (R03443, EC 1.2.1.38). Catalysed by N-acetyl-gamma-glutamyl-phosphate reductase: argC (YBT1520_21980).
(4) N-Acetyl-L-glutamate 5-semialdehyde => N-Acetylornithine. Reaction R02283.
(5) N-Acetylornithine => L-Ornithine. N-Acetylornithine + L-Glutamate <=> L-Ornithine + N-Acetyl-L-glutamate (R02282, EC 2.3.1.35). Catalysed by glutamate N-acetyltransferase / amino-acid N-acetyltransferase: argJ.

## Citrate cycle, first carbon oxidation, oxaloacetate => 2-oxoglutarate (module M00010, complete in this genome)
(1) Oxaloacetate + Acetyl-CoA => Citrate. Citrate + CoA <=> Acetyl-CoA + H2O + Oxaloacetate (R00351, EC 2.3.3.1, 2.3.3.5). Catalysed by citrate synthase: YBT1520_12600; 2-methylcitrate synthase: YBT1520_24270.
(2) Citrate => Isocitrate. Citrate <=> cis-Aconitate + H2O (R01325, EC 4.2.1.3). Catalysed by aconitate hydratase A / 2-methylisocitrate dehydratase: YBT1520_19220. Then: Isocitrate <=> cis-Aconitate + H2O (R01900, EC 4.2.1.3). Catalysed by aconitate hydratase A / 2-methylisocitrate dehydratase: YBT1520_19220. Alternatively: Citrate <=> Isocitrate (R01324, EC 4.2.1.3). Catalysed by aconitate hydratase A / 2-methylisocitrate dehydratase: YBT1520_19220.
(3) Isocitrate => 2-Oxoglutarate. Isocitrate + NADP+ <=> Oxalosuccinate + NADPH + H+ (R01899, EC 1.1.1.42). Catalysed by isocitrate dehydrogenase: YBT1520_24265. Then: Oxalosuccinate <=> 2-Oxoglutarate + CO2 (R00268, EC 1.1.1.42). Catalysed by isocitrate dehydrogenase: YBT1520_24265. Alternatively: Isocitrate + NADP+ <=> 2-Oxoglutarate + CO2 + NADPH + H+ (R00267, EC 1.1.1.42). Catalysed by isocitrate dehydrogenase: YBT1520_24265.

## Arginine biosynthesis, ornithine => arginine (module M00844, complete in this genome)
(1) Carbamoyl phosphate + L-Ornithine => L-Citrulline. Carbamoyl phosphate + L-Ornithine <=> Orthophosphate + L-Citrulline (R01398, EC 2.1.3.3). Catalysed by ornithine carbamoyltransferase: YBT1520_29774.
(2) L-Citrulline + L-Aspartate => N-(L-Arginino)succinate. ATP + L-Citrulline + L-Aspartate <=> AMP + Diphosphate + N-(L-Arginino)succinate (R01954, EC 6.3.4.5). Catalysed by argininosuccinate synthase: YBT1520_24445.
(3) N-(L-Arginino)succinate => L-Arginine + Fumarate. N-(L-Arginino)succinate <=> Fumarate + L-Arginine (R01086, EC 4.3.2.1). Catalysed by argininosuccinate lyase: YBT1520_18855, YBT1520_24440.

## Cysteine biosynthesis, serine => cysteine (module M00021, complete in this genome)
(1) L-Serine => O-Acetyl-L-serine. L-Serine + Acetyl-CoA <=> O-Acetyl-L-serine + CoA (R00586, EC 2.3.1.30). Catalysed by serine O-acetyltransferase: YBT1520_00415.
(2) O-Acetyl-L-serine + Hydrogen sulfide => L-Cysteine. O-Acetyl-L-serine + Hydrogen sulfide <=> L-Cysteine + Acetate (R00897, EC 2.5.1.47). Catalysed by cysteine synthase: YBT1520_00315, YBT1520_10015.

## Methionine biosynthesis, aspartate => homoserine => methionine (module M00017, partly present)
(1) L-Aspartate => 4-Phospho-L-aspartate. Reaction R00480 (YBT1520_09940, YBT1520_20185), as in step 1 of module M00525.
(2) 4-Phospho-L-aspartate => L-Aspartate 4-semialdehyde. Reaction R02291 (YBT1520_12965, YBT1520_20190), as in step 2 of module M00525.
(3) L-Aspartate 4-semialdehyde => L-Homoserine. Reaction R01773 (YBT1520_10615, YBT1520_16750, YBT1520_28820), as in step 3 of module M00018. Alternatively: Reaction R01775 (YBT1520_10615, YBT1520_16750, YBT1520_28820), as in step 3 of module M00018.
(4) L-Homoserine => O-Succinyl-L-homoserine. Succinyl-CoA + L-Homoserine <=> CoA + O-Succinyl-L-homoserine (R01777, EC 2.3.1.46). Catalysed by homoserine O-acetyltransferase/O-succinyltransferase: YBT1520_24990; homoserine O-succinyltransferase/O-acetyltransferase: YBT1520_28825.
(5) O-Succinyl-L-homoserine => L-Cystathionine. Reaction R03260.
(6) From the product of step 3: L-Homoserine => O-Phospho-L-homoserine. Reaction R01771 (YBT1520_10625), as in step 4 of module M00018.
(7) O-Phospho-L-homoserine => L-Cystathionine. Reaction R13363.
(8) L-Cystathionine => L-Homocysteine. L-Cystathionine + H2O <=> L-Homocysteine + Ammonia + Pyruvate (R01286, EC 4.4.1.13). Catalysed by cysteine-S-conjugate beta-lyase: YBT1520_22625; cysteine-S-conjugate beta-lyase: YBT1520_25780.
(9) L-Homocysteine => L-Methionine. 5-Methyltetrahydrofolate + L-Homocysteine <=> Tetrahydrofolate + L-Methionine (R00946, EC 2.1.1.13). Catalysed by 5-methyltetrahydrofolate--homocysteine methyltransferase: YBT1520_22605; methionine synthase / methylenetetrahydrofolate reductase (NADH): YBT1520_22610. Alternatively: 5-Methyltetrahydropteroyltri-L-glutamate + L-Homocysteine <=> Tetrahydropteroyltri-L-glutamate + L-Methionine (R04405, EC 2.1.1.14). Catalysed by 5-methyltetrahydropteroyltriglutamate--homocysteine methyltransferase: YBT1520_21255.

## Isoleucine biosynthesis, pyruvate => 2-oxobutanoate (module M00535, partly present)
(1) Pyruvate => (R)-2-Methylmalate. Reaction R07399.
(2) (R)-2-Methylmalate => 2-Methylmaleate. (R)-2-Methylmalate <=> 2-Methylmaleate + H2O (R03896, EC 4.2.1.35). Catalysed by 3-isopropylmalate/(R)-2-methylmalate dehydratase large subunit: YBT1520_08105; 3-isopropylmalate/(R)-2-methylmalate dehydratase small subunit: leuD (YBT1520_08110).
(3) 2-Methylmaleate => D-erythro-3-Methylmalate. 2-Methylmaleate + H2O <=> D-erythro-3-Methylmalate (R03898, EC 4.2.1.35). Catalysed by 3-isopropylmalate/(R)-2-methylmalate dehydratase large subunit: YBT1520_08105; 3-isopropylmalate/(R)-2-methylmalate dehydratase small subunit: leuD.
(4) D-erythro-3-Methylmalate => 2-Oxobutanoate. 2-Oxobutanoate + CO2 + NADH + H+ <=> D-erythro-3-Methylmalate + NAD+ (R00994, EC 1.1.1.85). Catalysed by 3-isopropylmalate dehydrogenase: YBT1520_08100.

## Serine biosynthesis, glycerate-3P => serine (module M00020, partly present)
(1) 3-Phospho-D-glycerate <=> 3-Phosphonooxypyruvate. 3-Phospho-D-glycerate + NAD+ <=> 3-Phosphonooxypyruvate + NADH + H+ (R01513, EC 1.1.1.95). Catalysed by D-3-phosphoglycerate dehydrogenase / 2-oxoglutarate reductase: YBT1520_13545.
(2) 3-Phosphonooxypyruvate <=> O-Phospho-L-serine. O-Phospho-L-serine + 2-Oxoglutarate <=> 3-Phosphonooxypyruvate + L-Glutamate (R04173, EC 2.6.1.52). Catalysed by phosphoserine aminotransferase: YBT1520_13540.
(3) O-Phospho-L-serine => L-Serine. Reaction R00582.

## Formaldehyde assimilation, ribulose monophosphate pathway (module M00345, partly present)
(1) D-Ribulose 5-phosphate + Formaldehyde <=> D-arabino-Hex-3-ulose 6-phosphate. Reaction R05338.
(2) D-arabino-Hex-3-ulose 6-phosphate <=> D-Fructose 6-phosphate. Reaction R05339.
(3) D-Fructose 6-phosphate <=> D-Fructose 1,6-bisphosphate. ATP + D-Fructose 6-phosphate <=> ADP + D-Fructose 1,6-bisphosphate (R00756, EC 2.7.1.11). Catalysed by 6-phosphofructokinase 1: YBT1520_24295.
(4) D-Fructose 1,6-bisphosphate <=> D-Glyceraldehyde 3-phosphate. D-Fructose 1,6-bisphosphate <=> Glycerone phosphate + D-Glyceraldehyde 3-phosphate (R01068, EC 4.1.2.13). Catalysed by fructose-bisphosphate aldolase, class II: YBT1520_28445.

## Further reactions
- 3-Methyl-2-oxobutanoic acid <=> L-Valine. L-Valine + 2-Oxoglutarate <=> 3-Methyl-2-oxobutanoic acid + L-Glutamate (R01214, EC 2.6.1.42). Catalysed by branched-chain amino acid aminotransferase: YBT1520_08075, YBT1520_10080.
- (S)-3-Methyl-2-oxopentanoic acid <=> L-Isoleucine. L-Isoleucine + 2-Oxoglutarate <=> (S)-3-Methyl-2-oxopentanoic acid + L-Glutamate (R02199, EC 2.6.1.42). Catalysed by branched-chain amino acid aminotransferase: YBT1520_08075, YBT1520_10080.
- N-Succinyl-LL-2,6-diaminoheptanedioate => LL-2,6-Diaminoheptanedioate. N-Succinyl-LL-2,6-diaminoheptanedioate + H2O <=> Succinate + LL-2,6-Diaminoheptanedioate (R02734, EC 3.5.1.18). Catalysed by succinyl-diaminopimelate desuccinylase: YBT1520_24860.
- L-Arginine => L-Ornithine + Urea. L-Arginine + H2O <=> L-Ornithine + Urea (R00551, EC 3.5.3.1). Catalysed by arginase: YBT1520_00750.
- D-Fructose 6-phosphate + D-Glyceraldehyde 3-phosphate <=> D-Erythrose 4-phosphate + D-Xylulose 5-phosphate (R01067, EC 2.2.1.1). Catalysed by transketolase: YBT1520_19630.
- Sedoheptulose 7-phosphate + D-Glyceraldehyde 3-phosphate <=> D-Ribose 5-phosphate + D-Xylulose 5-phosphate (R01641, EC 2.2.1.1). Catalysed by transketolase: YBT1520_19630.
- L-Glutamyl 5-phosphate => L-Glutamate 5-semialdehyde. L-Glutamate 5-semialdehyde + Orthophosphate + NADP+ <=> L-Glutamyl 5-phosphate + NADPH + H+ (R03313, EC 1.2.1.41). Catalysed by glutamate-5-semialdehyde dehydrogenase: proA (YBT1520_14730).
- Phenylpyruvate => L-Phenylalanine. L-Phenylalanine + 2-Oxoglutarate <=> Phenylpyruvate + L-Glutamate (R00694, EC 2.6.1.1). Catalysed by aspartate aminotransferase: YBT1520_08855.
- 3-(4-Hydroxyphenyl)pyruvate => L-Tyrosine. L-Tyrosine + 2-Oxoglutarate <=> 3-(4-Hydroxyphenyl)pyruvate + L-Glutamate (R00734, EC 2.6.1.1). Catalysed by aspartate aminotransferase: YBT1520_08855.
- Pyruvate => Oxaloacetate. ATP + Pyruvate + HCO3- <=> ADP + Orthophosphate + Oxaloacetate (R00344, EC 6.4.1.1). Catalysed by pyruvate carboxylase: YBT1520_20970.
- 3-Methyl-2-oxobutanoic acid => alpha-Isopropylmalate. alpha-Isopropylmalate + CoA <=> Acetyl-CoA + 3-Methyl-2-oxobutanoic acid + H2O (R01213, EC 2.3.3.13). Catalysed by 2-isopropylmalate synthase: YBT1520_08095.
- alpha-Isopropylmalate => (2R,3S)-3-Isopropylmalate. (2R,3S)-3-Isopropylmalate <=> alpha-Isopropylmalate (R10170, EC 4.2.1.33). Catalysed by 3-isopropylmalate/(R)-2-methylmalate dehydratase large subunit: YBT1520_08105; 3-isopropylmalate/(R)-2-methylmalate dehydratase small subunit: leuD.
- (2R,3S)-3-Isopropylmalate => 4-Methyl-2-oxopentanoate. (2R,3S)-3-Isopropylmalate + NAD+ <=> 4-Methyl-2-oxopentanoate + CO2 + NADH + H+ (R10052, EC 1.1.1.85). Catalysed by 3-isopropylmalate dehydrogenase: YBT1520_08100.
- L-Aspartate <=> Oxaloacetate. L-Aspartate + 2-Oxoglutarate <=> Oxaloacetate + L-Glutamate (R00355, EC 2.6.1.1). Catalysed by aspartate aminotransferase: YBT1520_08855.
- L-Aspartate => L-Asparagine. ATP + L-Aspartate + Ammonia <=> AMP + Diphosphate + L-Asparagine (R00483, EC 6.3.1.1). Catalysed by aspartate--ammonia ligase: YBT1520_09915.
- L-Aspartate => L-Asparagine. ATP + L-Aspartate + L-Glutamine + H2O <=> AMP + Diphosphate + L-Asparagine + L-Glutamate (R00578, EC 6.3.5.4). Catalysed by asparagine synthase (glutamine-hydrolysing): YBT1520_06550, YBT1520_09650, YBT1520_12180, YBT1520_17330, YBT1520_30629.
- L-Glutamate => L-Glutamine. ATP + L-Glutamate + Ammonia <=> ADP + Orthophosphate + L-Glutamine (R00253, EC 6.3.1.2). Catalysed by glutamine synthetase: YBT1520_19705.
- L-Glutamine => L-Glutamate. 2 L-Glutamate + NADP+ <=> L-Glutamine + 2-Oxoglutarate + NADPH + H+ (R00114, EC 1.4.1.13). Catalysed by glutamate synthase (NADPH) large chain: YBT1520_02950.
- Glycine <=> L-Serine. 5,10-Methylenetetrahydrofolate + Glycine + H2O <=> Tetrahydrofolate + L-Serine (R00945, EC 2.1.2.1). Catalysed by glycine hydroxymethyltransferase: glyA (YBT1520_28330).
- L-Serine => Pyruvate. L-Serine <=> Pyruvate + Ammonia (R00220, EC 4.3.1.17). Catalysed by L-serine dehydratase: YBT1520_17300, YBT1520_17305, YBT1520_22005, YBT1520_22010.
- O-Phospho-L-serine => L-Cysteine. O-Phospho-L-serine + Hydrogen sulfide <=> L-Cysteine + Orthophosphate (R07274, EC 2.5.1.47). Catalysed by cysteine synthase: YBT1520_00315, YBT1520_10015.
- L-Phenylalanine => L-Tyrosine. Tetrahydrobiopterin + L-Phenylalanine + Oxygen <=> Dihydrobiopterin + L-Tyrosine + H2O (R01795, EC 1.14.16.1). Catalysed by phenylalanine-4-hydroxylase: YBT1520_23140.
- L-Histidinol => L-Histidine. L-Histidinol + 2 NAD+ + H2O <=> L-Histidine + 2 NADH + 2 H+ (R01158, EC 1.1.1.23). Catalysed by histidinol dehydrogenase: hisD.
- L-Leucine <=> 4-Methyl-2-oxopentanoate. L-Leucine + 2-Oxoglutarate <=> 4-Methyl-2-oxopentanoate + L-Glutamate (R01090, EC 2.6.1.42). Catalysed by branched-chain amino acid aminotransferase: YBT1520_08075, YBT1520_10080.

## Modules complete in this genome
- Lysine biosynthesis, DAP aminotransferase pathway, aspartate => lysine (M00527)
- Valine/isoleucine biosynthesis, pyruvate => valine / 2-oxobutanoate => isoleucine (M00019)
- Cysteine biosynthesis, serine => cysteine (M00021)
- Shikimate pathway, phosphoenolpyruvate + erythrose-4P => chorismate (M00022)
- Tryptophan biosynthesis, chorismate => tryptophan (M00023)
- Histidine biosynthesis, PRPP => histidine (M00026)
- Ornithine biosynthesis, glutamate => ornithine (M00028)
- Citrate cycle, first carbon oxidation, oxaloacetate => 2-oxoglutarate (M00010)
- Glycolysis, core module involving three-carbon compounds (M00002)
- Lysine biosynthesis, acetyl-DAP pathway, aspartate => lysine (M00525)
- Pentose phosphate pathway, non-oxidative phase, fructose-6P => ribose-5P (M00007)
- Proline biosynthesis, glutamate => proline (M00015)
- Threonine biosynthesis, aspartate => homoserine => threonine (M00018)
- Isoleucine biosynthesis, threonine => 2-oxobutanoate => isoleucine (M00570)
- Leucine biosynthesis, 2-oxoisovalerate => 2-oxoisocaproate (M00432)
- Cysteine biosynthesis, methionine => cysteine (M00609)
- Arginine biosynthesis, ornithine => arginine (M00844)
